One subsystem of iJO1366 (MEWorkbench/mewcore), a genome-scale metabolic model of Escherichia coli str. K-12 substr. MG1655: 134 reactions and 53 genes.

reaction | equation | compartment | EC | gene rule | PMID
fatty-acid-CoA ligase (hexadecanoate transport via vectoral Co-A coupling) | ATP [cytoplasm] + H+ [periplasm] + CoA [cytoplasm] + Hexadecanoate (n-C16:0) [periplasm] → H+ [cytoplasm] + AMP [cytoplasm] + Diphosphate [cytoplasm] + Palmitoyl-CoA (n-C16:0CoA) [cytoplasm] | several | 6.2.1.3 | fadK or fadD | -
fatty-acid-CoA thioesterase (hexadecanoate) | Palmitoyl-CoA (n-C16:0CoA) + H2O → Hexadecanoate (n-C16:0) + H+ + CoA | cytoplasm | 3.1.2.2, 3.1.2.22 | tesB | -
acyl-[acyl-carrier-protein] synthetase  (n-C16:0) | Hexadecanoate (n-C16:0) + ATP + acyl carrier protein → AMP + Diphosphate + Palmitoyl-ACP (n-C16:0ACP) | cytoplasm | 6.2.1.20 | aas and acpP | -
fatty-acyl-ACP hydrolase | H2O + Palmitoyl-ACP (n-C16:0ACP) → Hexadecanoate (n-C16:0) + H+ + acyl carrier protein | cytoplasm | 3.1.2.14 | acpH | -
acyl-[acyl-carrier-protein] synthetase  (n-C8:0) | ATP + octanoate (n-C8:0) + acyl carrier protein → Octanoyl-ACP (n-C8:0ACP) + AMP + Diphosphate | cytoplasm | 6.2.1.20 | aas and acpP | -
fatty-acyl-ACP hydrolase | Octanoyl-ACP (n-C8:0ACP) + H2O → H+ + octanoate (n-C8:0) + acyl carrier protein | cytoplasm | 3.1.2.14 | acpH | -
acyl-[acyl-carrier-protein] synthetase (n-C14:0) | ATP + tetradecanoate (n-C14:0) + acyl carrier protein → AMP + Diphosphate + Myristoyl-ACP (n-C14:0ACP) | cytoplasm | 6.2.1.20 | aas and acpP | -
fatty-acyl-ACP hydrolase | H2O + Myristoyl-ACP (n-C14:0ACP) → H+ + tetradecanoate (n-C14:0) + acyl carrier protein | cytoplasm | 3.1.2.14 | acpH | -
acyl-[acyl-carrier-protein] synthetase  (n-C14:1) | ATP + tetradecenoate (n-C14:1) + acyl carrier protein → AMP + Diphosphate + cis-tetradec-7-enoyl-[acyl-carrier protein] (n-C14:1) | cytoplasm | 6.2.1.20 | aas and acpP | -
fatty-acyl-ACP hydrolase | cis-tetradec-7-enoyl-[acyl-carrier protein] (n-C14:1) + H2O → H+ + tetradecenoate (n-C14:1) + acyl carrier protein | cytoplasm | 3.1.2.14 | acpH | -
acyl-[acyl-carrier-protein] synthetase  (n-C16:1) | Hexadecenoate (n-C16:1) + ATP + acyl carrier protein → AMP + Diphosphate + cis-hexadec-9-enoyl-[acyl-carrier protein] (n-C16:1) | cytoplasm | 6.2.1.20 | aas and acpP | -
fatty-acyl-ACP hydrolase | cis-hexadec-9-enoyl-[acyl-carrier protein] (n-C16:1) + H2O → Hexadecenoate (n-C16:1) + H+ + acyl carrier protein | cytoplasm | 3.1.2.14 | acpH | -
acyl-[acyl-carrier-protein] synthetase  (n-C18:1) | ATP + octadecenoate (n-C18:1) + acyl carrier protein → AMP + Diphosphate + cis-octadec-11-enoyl-[acyl-carrier protein] (n-C18:1) | cytoplasm | 6.2.1.20 | aas and acpP | -
acyl-[acyl-carrier-protein] synthetase  (n-C18:0) | ATP + octadecanoate (n-C18:0) + acyl carrier protein → AMP + Diphosphate + Octadecanoyl-ACP (n-C18:0ACP) | cytoplasm | 6.2.1.20 | aas and acpP | -
acyl-[acyl-carrier-protein] synthetase  (n-C12:0) | ATP + Dodecanoate (n-C12:0) + acyl carrier protein → AMP + Diphosphate + Dodecanoyl-ACP (n-C12:0ACP) | cytoplasm | 6.2.1.20 | aas and acpP | -
fatty-acyl-ACP hydrolase | Dodecanoyl-ACP (n-C12:0ACP) + H2O → H+ + Dodecanoate (n-C12:0) + acyl carrier protein | cytoplasm | 3.1.2.14 | acpH | -
acyl-[acyl-carrier-protein] synthetase  (n-C10:0) | Decanoate (n-C10:0) + ATP + acyl carrier protein → AMP + Diphosphate + Decanoyl-ACP (n-C10:0ACP) | cytoplasm | 6.2.1.20 | aas and acpP | -
fatty-acyl-ACP hydrolase | H2O + Decanoyl-ACP (n-C10:0ACP) → H+ + Decanoate (n-C10:0) + acyl carrier protein | cytoplasm | 3.1.2.14 | acpH | -
3-oxoacyl-[acyl-carrier-protein] synthase (n-C12:0) | H+ + Malonyl-[acyl-carrier protein] + Decanoyl-ACP (n-C10:0ACP) → CO2 + 3-Oxododecanoyl-[acyl-carrier protein] + acyl carrier protein | cytoplasm | 2.3.1.41 | fabF or fabB | -
3-oxoacyl-[acyl-carrier-protein] reductase (n-C12:0) | H+ + NADPH + 3-Oxododecanoyl-[acyl-carrier protein] ⇌ NADP+ + (R)-3-Hydroxydodecanoyl-[acyl-carrier protein] | cytoplasm | 1.1.1.100 | fabG | -
3-hydroxyacyl-[acyl-carrier-protein] dehydratase (n-C12:0) | (R)-3-Hydroxydodecanoyl-[acyl-carrier protein] → trans-Dodec-2-enoyl-[acyl-carrier protein] + H2O | cytoplasm | 4.2.1.61 | fabZ or fabA | -
enoyl-[acyl-carrier-protein] reductase (NADPH) (n-C12:0) | H+ + trans-Dodec-2-enoyl-[acyl-carrier protein] + NADPH → NADP+ + Dodecanoyl-ACP (n-C12:0ACP) | cytoplasm | 1.3.1.10 | fabI | -
3-oxoacyl-[acyl-carrier-protein] synthase (n-C14:0) | H+ + Malonyl-[acyl-carrier protein] + Dodecanoyl-ACP (n-C12:0ACP) → CO2 + 3-Oxotetradecanoyl-[acyl-carrier protein] + acyl carrier protein | cytoplasm | 2.3.1.41 | fabB or fabF | -
3-oxoacyl-[acyl-carrier-protein] reductase (n-C14:0) | H+ + 3-Oxotetradecanoyl-[acyl-carrier protein] + NADPH ⇌ NADP+ + (R)-3-Hydroxytetradecanoyl-[acyl-carrier protein] | cytoplasm | 1.1.1.100 | fabG | -
3-hydroxyacyl-[acyl-carrier-protein] dehydratase (n-C14:0) | (R)-3-Hydroxytetradecanoyl-[acyl-carrier protein] → trans-Tetradec-2-enoyl-[acyl-carrier protein] + H2O | cytoplasm | 4.2.1.61 | fabA or fabZ | -
enoyl-[acyl-carrier-protein] reductase (NADPH) (n-C14:0) | H+ + trans-Tetradec-2-enoyl-[acyl-carrier protein] + NADPH → NADP+ + Myristoyl-ACP (n-C14:0ACP) | cytoplasm | 1.3.1.10 | fabI | -
3-oxoacyl-[acyl-carrier-protein] synthase (n-C16:0) | H+ + Malonyl-[acyl-carrier protein] + Myristoyl-ACP (n-C14:0ACP) → CO2 + 3-Oxohexadecanoyl-[acyl-carrier protein] + acyl carrier protein | cytoplasm | 2.3.1.41 | fabB or fabF | -
3-oxoacyl-[acyl-carrier-protein] reductase (n-C16:0) | H+ + NADPH + 3-Oxohexadecanoyl-[acyl-carrier protein] ⇌ NADP+ + R-3-hydroxypalmitoyl-[acyl-carrier protein] | cytoplasm | 1.1.1.100 | fabG | -
3-hydroxyacyl-[acyl-carrier-protein] dehydratase (n-C16:0) | R-3-hydroxypalmitoyl-[acyl-carrier protein] → trans-Hexadec-2-enoyl-[acyl-carrier protein] + H2O | cytoplasm | 4.2.1.61 | fabA or fabZ | -
enoyl-[acyl-carrier-protein] reductase (NADH) (n-C16:0) | H+ + trans-Hexadec-2-enoyl-[acyl-carrier protein] + NADH → NAD+ + Palmitoyl-ACP (n-C16:0ACP) | cytoplasm | 1.3.1.9 | fabI | -
3-oxoacyl-[acyl-carrier-protein] synthase (n-C18:0) | H+ + Malonyl-[acyl-carrier protein] + Palmitoyl-ACP (n-C16:0ACP) → CO2 + 3-Oxooctadecanoyl-[acyl-carrier protein] + acyl carrier protein | cytoplasm | 2.3.1.41 | fabF or fabB | -
3-oxoacyl-[acyl-carrier-protein] reductase (n-C18:0) | H+ + NADPH + 3-Oxooctadecanoyl-[acyl-carrier protein] ⇌ NADP+ + (R)-3-Hydroxyoctadecanoyl-[acyl-carrier protein] | cytoplasm | 1.1.1.100 | fabG | -
3-hydroxyacyl-[acyl-carrier-protein] dehydratase (n-C18:0) | (R)-3-Hydroxyoctadecanoyl-[acyl-carrier protein] → trans-octadec-2-enoyl-[acyl-carrier protein] + H2O | cytoplasm | 4.2.1.61 | fabA or fabZ | -
enoyl-[acyl-carrier-protein] reductase (NADH) (n-C18:0) | H+ + NADH + trans-octadec-2-enoyl-[acyl-carrier protein] → NAD+ + Octadecanoyl-ACP (n-C18:0ACP) | cytoplasm | 1.3.1.9 | fabI | -
enoyl-[acyl-carrier-protein] reductase (NADPH) (n-C18:0) | H+ + trans-octadec-2-enoyl-[acyl-carrier protein] + NADPH → NADP+ + Octadecanoyl-ACP (n-C18:0ACP) | cytoplasm | 1.3.1.10 | fabI | -
enoyl-[acyl-carrier-protein] reductase (NADPH) (n-C16:0) | H+ + trans-Hexadec-2-enoyl-[acyl-carrier protein] + NADPH → NADP+ + Palmitoyl-ACP (n-C16:0ACP) | cytoplasm | 1.3.1.10 | fabI | -
enoyl-[acyl-carrier-protein] reductase (NADH) (n-C14:0) | H+ + NADH + trans-Tetradec-2-enoyl-[acyl-carrier protein] → NAD+ + Myristoyl-ACP (n-C14:0ACP) | cytoplasm | 1.3.1.9 | fabI | -
enoyl-[acyl-carrier-protein] reductase (NADH) (n-C12:0) | H+ + NADH + trans-Dodec-2-enoyl-[acyl-carrier protein] → NAD+ + Dodecanoyl-ACP (n-C12:0ACP) | cytoplasm | 1.3.1.9 | fabI | -
3-oxoacyl-[acyl-carrier-protein] synthase (n-C18:1) | H+ + Malonyl-[acyl-carrier protein] + cis-hexadec-9-enoyl-[acyl-carrier protein] (n-C16:1) → CO2 + 3-oxo-cis-vacc-11-enoyl-[acyl-carrier protein] + acyl carrier protein | cytoplasm | 2.3.1.41 | fabF | -
3-oxoacyl-[acyl-carrier-protein] reductase (n-C18:1) | H+ + 3-oxo-cis-vacc-11-enoyl-[acyl-carrier protein] + NADPH → NADP+ + (R)-3-hydroxy-cis-vacc-11-enoyl-[acyl-carrier protein] | cytoplasm | 1.1.1.100 | fabG | -
3-hydroxyacyl-[acyl-carrier-protein] dehydratase (n-C18:1) | (R)-3-hydroxy-cis-vacc-11-enoyl-[acyl-carrier protein] → trans-3-cis-11-vacceoyl-[acyl-carrier protein] + H2O | cytoplasm | 4.2.1.61 | fabA or fabZ | -
enoyl-[acyl-carrier-protein] reductase (NADH) (n-C18:1) | H+ + NADH + trans-3-cis-11-vacceoyl-[acyl-carrier protein] → NAD+ + cis-octadec-11-enoyl-[acyl-carrier protein] (n-C18:1) | cytoplasm | 1.3.1.9 | fabI | -
enoyl-[acyl-carrier-protein] reductase (NADPH) (n-C18:1) | H+ + trans-3-cis-11-vacceoyl-[acyl-carrier protein] + NADPH → NADP+ + cis-octadec-11-enoyl-[acyl-carrier protein] (n-C18:1) | cytoplasm | 1.3.1.10 | fabI | -
3-oxoacyl-[acyl-carrier-protein] synthase (n-C16:1) | H+ + Malonyl-[acyl-carrier protein] + cis-tetradec-7-enoyl-[acyl-carrier protein] (n-C14:1) → CO2 + 3-oxo-cis-palm-9-eoyl-[acyl-carrier protein] + acyl carrier protein | cytoplasm | 2.3.1.41 | fabB | -
3-oxoacyl-[acyl-carrier-protein] reductase (n-C16:1) | H+ + 3-oxo-cis-palm-9-eoyl-[acyl-carrier protein] + NADPH → NADP+ + (R)-3-hydroxy-cis-palm-9-eoyl-[acyl-carrier protein] | cytoplasm | 1.1.1.100 | fabG | -
3-hydroxyacyl-[acyl-carrier-protein] dehydratase (n-C16:1) | (R)-3-hydroxy-cis-palm-9-eoyl-[acyl-carrier protein] → H2O + trans-3-cis-9-palmitoleoyl-[acyl-carrier protein] | cytoplasm | 4.2.1.61 | fabZ or fabA | -
enoyl-[acyl-carrier-protein] reductase (NADPH) (n-C16:1) | H+ + NADPH + trans-3-cis-9-palmitoleoyl-[acyl-carrier protein] → NADP+ + cis-hexadec-9-enoyl-[acyl-carrier protein] (n-C16:1) | cytoplasm | 1.3.1.10 | fabI | -
enoyl-[acyl-carrier-protein] reductase (NADH) (n-C16:1) | H+ + NADH + trans-3-cis-9-palmitoleoyl-[acyl-carrier protein] → NAD+ + cis-hexadec-9-enoyl-[acyl-carrier protein] (n-C16:1) | cytoplasm | 1.3.1.9 | fabI | -
3-oxoacyl-[acyl-carrier-protein] synthase (n-C10:0) | Octanoyl-ACP (n-C8:0ACP) + H+ + Malonyl-[acyl-carrier protein] → CO2 + 3-Oxodecanoyl-[acyl-carrier protein] + acyl carrier protein | cytoplasm | 2.3.1.41 | fabB or fabF | -
3-oxoacyl-[acyl-carrier-protein] reductase (n-C10:0) | H+ + 3-Oxodecanoyl-[acyl-carrier protein] + NADPH ⇌ NADP+ + (R)-3-Hydroxydecanoyl-[acyl-carrier protein] | cytoplasm | 1.1.1.100 | fabG | -
3-hydroxyacyl-[acyl-carrier-protein] dehydratase (n-C10:0) | (R)-3-Hydroxydecanoyl-[acyl-carrier protein] → trans-Dec-2-enoyl-[acyl-carrier protein] + H2O | cytoplasm | 4.2.1.60 | fabA or fabZ | -
trans-2-decenoyl-ACP isomerase | trans-Dec-2-enoyl-[acyl-carrier protein] ⇌ cis-dec-3-enoyl-[acyl-carrier protein] (n-C10:1) | cytoplasm | - | fabA | -
3-oxoacyl-[acyl-carrier-protein] synthase (n-C12:1) | H+ + cis-dec-3-enoyl-[acyl-carrier protein] (n-C10:1) + Malonyl-[acyl-carrier protein] → CO2 + 3-oxo-cis-dodec-5-enoyl-[acyl-carrier protein] + acyl carrier protein | cytoplasm | 2.3.1.41 | fabB | -
3-oxoacyl-[acyl-carrier-protein] reductase (n-C12:1) | H+ + 3-oxo-cis-dodec-5-enoyl-[acyl-carrier protein] + NADPH → NADP+ + (R)-3-hydroxy-cis-dodec-5-enoyl-[acyl-carrier protein] | cytoplasm | 1.1.1.100 | fabG | -
3-hydroxyacyl-[acyl-carrier-protein] dehydratase (n-C12:1) | (R)-3-hydroxy-cis-dodec-5-enoyl-[acyl-carrier protein] → trans-3-cis-5-dodecenoyl-[acyl-carrier protein] + H2O | cytoplasm | 4.2.1.61 | fabZ or fabA | -
enoyl-[acyl-carrier-protein] reductase (NADPH) (n-C12:1) | H+ + trans-3-cis-5-dodecenoyl-[acyl-carrier protein] + NADPH → NADP+ + cis-dodec-5-enoyl-[acyl-carrier protein] (n-C12:1) | cytoplasm | 1.3.1.10 | fabI | -
3-oxoacyl-[acyl-carrier-protein] synthase (n-C14:1) | cis-dodec-5-enoyl-[acyl-carrier protein] (n-C12:1) + H+ + Malonyl-[acyl-carrier protein] → CO2 + 3-oxo-cis-myristol-7-eoyl-[acyl-carrier protein] + acyl carrier protein | cytoplasm | 2.3.1.41 | fabB | -
3-oxoacyl-[acyl-carrier-protein] reductase (n-C14:1) | H+ + 3-oxo-cis-myristol-7-eoyl-[acyl-carrier protein] + NADPH → NADP+ + (R)-3-hydroxy-cis-myristol-7-eoyl-[acyl-carrier protein] | cytoplasm | 1.1.1.100 | fabG | -
3-hydroxyacyl-[acyl-carrier-protein] dehydratase (n-C14:1) | (R)-3-hydroxy-cis-myristol-7-eoyl-[acyl-carrier protein] → trans-3-cis-7-myristoleoyl-[acyl-carrier protein] + H2O | cytoplasm | 4.2.1.61 | fabA or fabZ | -
enoyl-[acyl-carrier-protein] reductase (NADH) (n-C14:1) | H+ + NADH + trans-3-cis-7-myristoleoyl-[acyl-carrier protein] → NAD+ + cis-tetradec-7-enoyl-[acyl-carrier protein] (n-C14:1) | cytoplasm | 1.3.1.9 | fabI | -
enoyl-[acyl-carrier-protein] reductase (NADPH) (n-C14:1) | H+ + trans-3-cis-7-myristoleoyl-[acyl-carrier protein] + NADPH → NADP+ + cis-tetradec-7-enoyl-[acyl-carrier protein] (n-C14:1) | cytoplasm | 1.3.1.10 | fabI | -
enoyl-[acyl-carrier-protein] reductase (NADH) (n-C12:1) | H+ + NADH + trans-3-cis-5-dodecenoyl-[acyl-carrier protein] → cis-dodec-5-enoyl-[acyl-carrier protein] (n-C12:1) + NAD+ | cytoplasm | 1.3.1.9 | fabI | -
enoyl-[acyl-carrier-protein] reductase (NADH) (n-C10:0) | H+ + NADH + trans-Dec-2-enoyl-[acyl-carrier protein] → NAD+ + Decanoyl-ACP (n-C10:0ACP) | cytoplasm | 1.3.1.9 | fabI | -
enoyl-[acyl-carrier-protein] reductase (NADPH) (n-C10:0) | H+ + NADPH + trans-Dec-2-enoyl-[acyl-carrier protein] → NADP+ + Decanoyl-ACP (n-C10:0ACP) | cytoplasm | 1.3.1.10 | fabI | -
UDPgalactopyranose mutase | UDPgalactose → UDP-D-galacto-1,4-furanose | cytoplasm | 5.4.99.9 | glf | -
fatty-acid-CoA ligase (octadecanoate transport via vectoral Co-A coupling) | ATP [cytoplasm] + octadecanoate (n-C18:0) [periplasm] + H+ [periplasm] + CoA [cytoplasm] → H+ [cytoplasm] + AMP [cytoplasm] + Diphosphate [cytoplasm] + Stearoyl-CoA (n-C18:0CoA) [cytoplasm] | several | 6.2.1.3 | fadK or fadD | -
fatty-acid-CoA thioesterase (octadecanoate) | Stearoyl-CoA (n-C18:0CoA) + H2O → H+ + octadecanoate (n-C18:0) + CoA | cytoplasm | 3.1.2.2 | tesB | -
3-oxoacyl-[acyl-carrier-protein] reductase (n-C4:0) | H+ + NADPH + Acetoacetyl-ACP ⇌ NADP+ + (3R)-3-Hydroxyacyl-[acyl-carrier protein] | cytoplasm | 1.1.1.100 | fabG | -
3-hydroxyacyl-[acyl-carrier-protein] dehydratase (n-C4:0) | (3R)-3-Hydroxyacyl-[acyl-carrier protein] → But-2-enoyl-[acyl-carrier protein] + H2O | cytoplasm | 4.2.1.58 | fabA or fabZ | -
enoyl-[acyl-carrier-protein] reductase (NADPH) (n-C4:0) | H+ + But-2-enoyl-[acyl-carrier protein] + NADPH → NADP+ + Butyryl-ACP (n-C4:0ACP) | cytoplasm | 1.3.1.10 | fabI | -
3-oxoacyl-[acyl-carrier-protein] synthase (n-C6:0) | H+ + Malonyl-[acyl-carrier protein] + Butyryl-ACP (n-C4:0ACP) → CO2 + 3-Oxohexanoyl-[acyl-carrier protein] + acyl carrier protein | cytoplasm | 2.3.1.41 | fabF or fabB | -
3-oxoacyl-[acyl-carrier-protein] reductase (n-C6:0) | H+ + 3-Oxohexanoyl-[acyl-carrier protein] + NADPH ⇌ NADP+ + (R)-3-Hydroxyhexanoyl-[acyl-carrier protein] | cytoplasm | 1.1.1.100 | fabG | -
3-hydroxyacyl-[acyl-carrier-protein] dehydratase (n-C6:0) | (R)-3-Hydroxyhexanoyl-[acyl-carrier protein] → trans-Hex-2-enoyl-[acyl-carrier protein] + H2O | cytoplasm | 4.2.1.58 | fabA or fabZ | -
enoyl-[acyl-carrier-protein] reductase (NADH) (n-C6:0) | H+ + NADH + trans-Hex-2-enoyl-[acyl-carrier protein] → NAD+ + Hexanoyl-ACP (n-C6:0ACP) | cytoplasm | 1.3.1.9 | fabI | -
3-oxoacyl-[acyl-carrier-protein] synthase (n-C8:0) | H+ + Malonyl-[acyl-carrier protein] + Hexanoyl-ACP (n-C6:0ACP) → CO2 + 3-Oxooctanoyl-[acyl-carrier protein] + acyl carrier protein | cytoplasm | 2.3.1.41 | fabB or fabF | -
3-oxoacyl-[acyl-carrier-protein] reductase (n-C8:0) | H+ + NADPH + 3-Oxooctanoyl-[acyl-carrier protein] ⇌ NADP+ + (R)-3-Hydroxyoctanoyl-[acyl-carrier protein] | cytoplasm | 1.1.1.100 | fabG | -
3-hydroxyacyl-[acyl-carrier-protein] dehydratase (n-C8:0) | (R)-3-Hydroxyoctanoyl-[acyl-carrier protein] → trans-Oct-2-enoyl-[acyl-carrier protein] + H2O | cytoplasm | 4.2.1.58 | fabA or fabZ | -
enoyl-[acyl-carrier-protein] reductase (NADH) (n-C8:0) | H+ + NADH + trans-Oct-2-enoyl-[acyl-carrier protein] → Octanoyl-ACP (n-C8:0ACP) + NAD+ | cytoplasm | 1.3.1.9 | fabI | -
enoyl-[acyl-carrier-protein] reductase (NADPH) (n-C8:0) | H+ + trans-Oct-2-enoyl-[acyl-carrier protein] + NADPH → NADP+ + Octanoyl-ACP (n-C8:0ACP) | cytoplasm | 1.3.1.10 | fabI | -
enoyl-[acyl-carrier-protein] reductase (NADPH) (n-C6:0) | H+ + NADPH + trans-Hex-2-enoyl-[acyl-carrier protein] → NADP+ + Hexanoyl-ACP (n-C6:0ACP) | cytoplasm | 1.3.1.10 | fabI | -
enoyl-[acyl-carrier-protein] reductase (NADH) (n-C4:0) | H+ + NADH + But-2-enoyl-[acyl-carrier protein] → NAD+ + Butyryl-ACP (n-C4:0ACP) | cytoplasm | 1.3.1.9 | fabI | -
myo-inositol 1-phosphatase | H2O + 1D-myo-Inositol 1-phosphate → Phosphate + myo-Inositol | cytoplasm | 3.1.3.25 | suhB | -
fatty-acid-CoA ligase (tetradecenoate transport via vectoral Co-A coupling) | ATP [cytoplasm] + tetradecenoate (n-C14:1) [periplasm] + H+ [periplasm] + CoA [cytoplasm] → H+ [cytoplasm] + AMP [cytoplasm] + Diphosphate [cytoplasm] + Tetradecenoyl-CoA (n-C14:1CoA) [cytoplasm] | several | 6.2.1.3 | fadK or fadD | -
fatty-acid-CoA thioesterase (tetradecenoate) | H2O + Tetradecenoyl-CoA (n-C14:1CoA) → H+ + tetradecenoate (n-C14:1) + CoA | cytoplasm | - | tesB | -
fatty-acid-CoA ligase (octanoate transport via vectoral Co-A coupling) | ATP [cytoplasm] + octanoate (n-C8:0) [periplasm] + H+ [periplasm] + CoA [cytoplasm] → Octanoyl-CoA (n-C8:0CoA) [cytoplasm] + H+ [cytoplasm] + AMP [cytoplasm] + Diphosphate [cytoplasm] | several | 6.2.1.3 | fadD or fadK | -
fatty-acid-CoA thioesterase (octanoate) | Octanoyl-CoA (n-C8:0CoA) + H2O → H+ + octanoate (n-C8:0) + CoA | cytoplasm | - | tesB | -
undecaprenyl-diphosphatase | Undecaprenyl diphosphate + H2O → H+ + Undecaprenyl phosphate + Phosphate | cytoplasm | 3.6.1.27 | (ybjG or pgpB) or bacA | -
UDP-N-acetylglucosamine:undecaprenylphosphate N-acetylglucosamine -1-phosphate transferase | Undecaprenyl phosphate + UDP-N-acetyl-D-glucosamine → Undecaprenyl diphospho N-acetyl-glucosamine + UMP | cytoplasm | - | wecA | -
UDP-N-acetyl-D-mannosaminuronic acid transferase | UDP-N-acetyl-D-mannosaminouronate + Undecaprenyl diphospho N-acetyl-glucosamine → H+ + Undecaprenyl-diphospho-N-acetylglucosamine-N-acetylmannosaminuronate + UDP | cytoplasm | 2.4.1.180 | rffM | -
dTDP-N-4-acetamido-4,6-dideoxy-D-galactose transferase | dTDP-4-acetamido-4,6-dideoxy-D-galactose + Undecaprenyl-diphospho-N-acetylglucosamine-N-acetylmannosaminuronate → Undecaprenyl-diphospho N-acetylglucosamine-N-acetylmannosaminuronate-N-acetamido-4,6-dideoxy-D-galactose + H+ + dTDP | cytoplasm | 2.4.1.325 | wecF | -
phospho-N-acetylmuramoyl-pentapeptide-transferase (meso-2,6-diaminopimelate) | Undecaprenyl phosphate + UDP-N-acetylmuramoyl-L-alanyl-D-glutamyl-meso-2,6-diaminopimeloyl-D-alanyl-D-alanine → UMP + Undecaprenyl-diphospho-N-acetylmuramoyl-L-alanyl-D-glutamyl-meso-2,6-diaminopimeloyl-D-alanyl-D-alanine | cytoplasm | 2.7.8.13 | mraY | -
UDP-N-acetylglucosamine-N-acetylmuramyl-(pentapeptide)pyrophosphoryl-undecaprenol N-acetylglucosamine transferase | UDP-N-acetyl-D-glucosamine + Undecaprenyl-diphospho-N-acetylmuramoyl-L-alanyl-D-glutamyl-meso-2,6-diaminopimeloyl-D-alanyl-D-alanine → H+ + UDP + Undecaprenyl-diphospho-N-acetylmuramoyl-(N-acetylglucosamine)-L-ala-D-glu-meso-2,6-diaminopimeloyl-D-ala-D-ala | cytoplasm | 2.4.1.227 | murG | -
phosphoglucosamine mutase | D-Glucosamine 1-phosphate ⇌ D-Glucosamine 6-phosphate | cytoplasm | 5.4.2.10 | glmM | -
fatty-acid-CoA ligase (decanoate transport via vectoral Co-A coupling) | Decanoate (n-C10:0) [periplasm] + ATP [cytoplasm] + H+ [periplasm] + CoA [cytoplasm] → H+ [cytoplasm] + AMP [cytoplasm] + Diphosphate [cytoplasm] + Decanoyl-CoA (n-C10:0CoA) [cytoplasm] | several | 6.2.1.3 | fadD or fadK | -
fatty-acid-CoA thioesterase (decanoate) | H2O + Decanoyl-CoA (n-C10:0CoA) → H+ + Decanoate (n-C10:0) + CoA | cytoplasm | 3.1.2.2 | tesB | -
D-alanine-D-alanine ligase (reversible) | ATP + 2 D-Alanine ⇌ ADP + H+ + D-Alanyl-D-alanine + Phosphate | cytoplasm | 6.3.2.4 | ddlA or ddlB | -
UDP-N-acetylmuramoyl-L-alanyl-D-glutamyl-meso-2,6-diaminopimeloyl-D-alanyl-D-alanine synthetase | ATP + D-Alanyl-D-alanine + UDP-N-acetylmuramoyl-L-alanyl-D-gamma-glutamyl-meso-2,6-diaminopimelate → ADP + H+ + Phosphate + UDP-N-acetylmuramoyl-L-alanyl-D-glutamyl-meso-2,6-diaminopimeloyl-D-alanyl-D-alanine | cytoplasm | 6.3.2.15 | murF | -
glutamine-fructose-6-phosphate transaminase | D-Fructose 6-phosphate + L-Glutamine → D-Glucosamine 6-phosphate + L-Glutamate | cytoplasm | 2.6.1.16 | glmS | -
dTDP-4-amino-4,6-dideoxy-D-glucose transaminase | dTDP-4-dehydro-6-deoxy-D-glucose + L-Glutamate → 2-Oxoglutarate + dTDP-4-amino-4,6-dideoxy-D-galactose | cytoplasm | 2.6.1.33 | wecE | -
dTDP-4-amino-4,6-dideoxy-D-glucose acetyltransferase | Acetyl-CoA + dTDP-4-amino-4,6-dideoxy-D-galactose → H+ + dTDP-4-acetamido-4,6-dideoxy-D-galactose + CoA | cytoplasm | 2.3.1.210 | rffC | -
glutamate racemase | D-Glutamate ⇌ L-Glutamate | cytoplasm | 5.1.1.3 | murI | -
Ethanolamine ammonia-lyase | Ethanolamine → Acetaldehyde + Ammonium | cytoplasm | 4.3.1.7 | eutC and eutB | -
UTP-glucose-1-phosphate uridylyltransferase (irreversible) | H+ + D-Glucose 1-phosphate + UTP → Diphosphate + UDPglucose | cytoplasm | 2.7.7.9 | galU | -
UDPglucose 6-dehydrogenase | 2 NAD+ + UDPglucose + H2O → 3 H+ + 2 NADH + UDP-D-glucuronate | cytoplasm | 1.1.1.22 | ugd | -
fatty-acid-CoA ligase (tetradecanoate transport via vectoral Co-A coupling) | ATP [cytoplasm] + tetradecanoate (n-C14:0) [periplasm] + H+ [periplasm] + CoA [cytoplasm] → H+ [cytoplasm] + AMP [cytoplasm] + Diphosphate [cytoplasm] + Tetradecanoyl-CoA (n-C14:0CoA) [cytoplasm] | several | 6.2.1.3 | fadK or fadD | -
fatty-acid-CoA thioesterase (tetradecanoate) | Tetradecanoyl-CoA (n-C14:0CoA) + H2O → H+ + CoA + tetradecanoate (n-C14:0) | cytoplasm | 3.1.2.2 | tesB | -
undecaprenyl-diphosphatase (periplasm) | Undecaprenyl diphosphate + H2O → Undecaprenyl phosphate + Phosphate + H+ | periplasm | 3.6.1.27 | (pgpB or bacA) or ybjG | -
fatty-acid-CoA ligase (dodecanoate transport via vectoral Co-A coupling) | Dodecanoate (n-C12:0) [periplasm] + ATP [cytoplasm] + H+ [periplasm] + CoA [cytoplasm] → H+ [cytoplasm] + AMP [cytoplasm] + Diphosphate [cytoplasm] + Dodecanoyl-CoA (n-C12:0CoA) [cytoplasm] | several | 6.2.1.3 | fadK or fadD | -
fatty-acid-CoA thioesterase (dodecanoate) | H2O + Dodecanoyl-CoA (n-C12:0CoA) → H+ + Dodecanoate (n-C12:0) + CoA | cytoplasm | 3.1.2.2 | tesB | -
glucose-1-phosphate thymidylyltransferase | H+ + D-Glucose 1-phosphate + dTTP → Diphosphate + dTDPglucose | cytoplasm | 2.7.7.24 | rfbA or rffH | -
dTDPglucose 4,6-dehydratase | dTDPglucose → dTDP-4-dehydro-6-deoxy-D-glucose + H2O | cytoplasm | 4.2.1.46 | rffG or rfbB | -
dTDP-4-dehydrorhamnose 3,5-epimerase | dTDP-4-dehydro-6-deoxy-D-glucose → dTDP-4-dehydro-6-deoxy-L-mannose | cytoplasm | 5.1.3.13 | rfbC | -
dTDP-4-dehydrorhamnose reductase | dTDP-4-dehydro-6-deoxy-L-mannose + H+ + NADPH → NADP+ + dTDP-L-rhamnose | cytoplasm | 1.1.1.133 | rfbD | -
fatty-acid-CoA ligase (octadecenoate transport via vectoral Co-A coupling) | ATP [cytoplasm] + octadecenoate (n-C18:1) [periplasm] + H+ [periplasm] + CoA [cytoplasm] → H+ [cytoplasm] + AMP [cytoplasm] + Diphosphate [cytoplasm] + Octadecenoyl-CoA (n-C18:1CoA) [cytoplasm] | several | 6.2.1.3 | fadD or fadK | -
fatty-acid-CoA thioesterase (octadecenoate) | Octadecenoyl-CoA (n-C18:1CoA) + H2O → H+ + octadecenoate (n-C18:1) + CoA | cytoplasm | - | tesB | -
fatty-acid-CoA ligase (hexanoate transport via vectoral Co-A coupling) | ATP [cytoplasm] + Hexanoate (n-C6:0) [periplasm] + H+ [periplasm] + CoA [cytoplasm] → H+ [cytoplasm] + AMP [cytoplasm] + Diphosphate [cytoplasm] + Hexanoyl-CoA (n-C6:0CoA) [cytoplasm] | several | 6.2.1.3 | fadD or fadK | -
fatty-acid-CoA thioesterase (hexanoate) | Hexanoyl-CoA (n-C6:0CoA) + H2O → H+ + Hexanoate (n-C6:0) + CoA | cytoplasm | - | tesB | -
fatty-acid-CoA ligase (hexadecenoate transport via vectoral Co-A coupling) | ATP [cytoplasm] + Hexadecenoate (n-C16:1) [periplasm] + H+ [periplasm] + CoA [cytoplasm] → H+ [cytoplasm] + AMP [cytoplasm] + Diphosphate [cytoplasm] + Hexadecenoyl-CoA (n-C16:1CoA) [cytoplasm] | several | 6.2.1.3 | fadD or fadK | -
fatty-acid-CoA thioesterase (hexadecenoate) | Hexadecenoyl-CoA (n-C16:1CoA) + H2O → Hexadecenoate (n-C16:1) + H+ + CoA | cytoplasm | - | tesB | -
glucosamine-1-phosphate N-acetyltransferase | Acetyl-CoA + D-Glucosamine 1-phosphate → H+ + N-Acetyl-D-glucosamine 1-phosphate + CoA | cytoplasm | 2.3.1.157 | glmU | -
UDP-N-acetylglucosamine diphosphorylase | H+ + N-Acetyl-D-glucosamine 1-phosphate + UTP → Diphosphate + UDP-N-acetyl-D-glucosamine | cytoplasm | 2.7.7.23 | glmU | -
UDP-N-acetylglucosamine 2-epimerase | UDP-N-acetyl-D-glucosamine ⇌ UDP-N-acetyl-D-mannosamine | cytoplasm | 5.1.3.14 | wecB | -
UDP-N-acetyl-D-mannosamine oxidoreductase | 2 NAD+ + H2O + UDP-N-acetyl-D-mannosamine → 3 H+ + 2 NADH + UDP-N-acetyl-D-mannosaminouronate | cytoplasm | 1.1.1.336 | wecC | -
UDP-N-acetylglucosamine 1-carboxyvinyltransferase | UDP-N-acetyl-D-glucosamine + Phosphoenolpyruvate → Phosphate + UDP-N-acetyl-3-O-(1-carboxyvinyl)-D-glucosamine | cytoplasm | 2.5.1.7 | murA | -
UDP-N-acetylenolpyruvoylglucosamine reductase | H+ + NADPH + UDP-N-acetyl-3-O-(1-carboxyvinyl)-D-glucosamine → NADP+ + UDP-N-acetylmuramate | cytoplasm | 1.1.1.158 | murB | -
UDP-N-acetylmuramoyl-L-alanine synthetase | UDP-N-acetylmuramate + ATP + L-Alanine → ADP + H+ + Phosphate + UDP-N-acetylmuramoyl-L-alanine | cytoplasm | 6.3.2.8 | murC | -
UDP-N-acetylmuramoyl-L-alanyl-D-glutamate synthetase | ATP + D-Glutamate + UDP-N-acetylmuramoyl-L-alanine → ADP + H+ + UDP-N-acetylmuramoyl-L-alanyl-D-glutamate + Phosphate | cytoplasm | 6.3.2.9 | murD | -
UDP-N-acetylmuramoyl-L-alanyl-D-glutamyl-meso-2,6-diaminopimelate synthetase | ATP + UDP-N-acetylmuramoyl-L-alanyl-D-glutamate + meso-2,6-Diaminoheptanedioate → ADP + H+ + Phosphate + UDP-N-acetylmuramoyl-L-alanyl-D-gamma-glutamyl-meso-2,6-diaminopimelate | cytoplasm | 6.3.2.13 | murE | -
GDP-D-mannose dehydratase | GDP-D-mannose → GDP-4-dehydro-6-deoxy-D-mannose + H2O | cytoplasm | 4.2.1.47 | gmd | -
GDP-4-dehydro-6-deoxy-D-mannose epimerase | GDP-4-dehydro-6-deoxy-D-mannose → GDP-4-oxo-L-fucose | cytoplasm | 5 | fcl | -
GDP-4-oxo-L-fucose reductase | H+ + NADPH + GDP-4-oxo-L-fucose → NADP+ + GDP-L-fucose | cytoplasm | 1.1.1.271 | fcl | -
mannose-1-phosphate guanylyltransferase (GDP) | D-Mannose 1-phosphate + H+ + GDP → Phosphate + GDP-D-mannose | cytoplasm | 2.7.7.22 | cpsB | -
GDP-mannose mannosyl hydrolase | H2O + GDP-D-mannose → H+ + D-Mannose + GDP | cytoplasm | - | gmm | -
GDP-mannose phyrophosphatase | H2O + GDP-D-mannose → D-Mannose 1-phosphate + 2 H+ + GMP | cytoplasm | 3.6.1.-, 3.6.1.21 | nudK | -

Genes: fabI, fadK, fadD, acpH, glmU, glf, fabA, wecA, murE, fabG, wecB, gmd, suhB, ugd, murD, tesB, murF, fabZ, murB, fcl, ybjG, pgpB, bacA, wecE, glmM, rffG, rfbB, murA, ddlA, ddlB, glmS, eutC, eutB, rffM, fabF, fabB, murG, murC, galU, aas, acpP, cpsB, wecC, wecF, gmm, nudK, rffC, rfbA, rffH, mraY, rfbD, rfbC, murI

Subsystem: Cell Envelope Biosynthesis